Gut microbiome atlas model msp_1981: Streptomycin biosynthesis
Organism: Prevotella sp. UBA7263 & UBA7283 & RUG423 & RUG136 & RUG144 (metagenomic species pangenome msp_1981)
8 reactions.
The model file names no subsystems; reactions are grouped by the subsystem or pathway that their identifiers have in BiGG, VMH, KEGG or MetaCyc, so a group may be only a fragment of its pathway.

reaction | equation | compartment | EC | gene rule | PMID
ATP:D-glucose 6-phosphotransferase | ATP + D-Glucose => ADP + D-glucose-6-phosphate | cytosol | 2.7.1.1, 2.7.1.2 | - | -
1D-myo-inositol-3-phosphate lyase (isomerizing) | D-glucose-6-phosphate <=> Inositol 3-phosphate | cytosol | 5.5.1.4 | - | -
1D-myo-Inositol 3-phosphate phosphahydrolase | H2O + Inositol 3-phosphate => Phosphate + H+ + L-Inositol | cytosol | 3.1.3.25 | - | -
myo-Inositol:NAD+ 2-oxidoreductase | NADH + H+ + 2-Inosose => NAD + L-Inositol | cytosol | 1.1.1.18 | - | -
dTTP:alpha-D-glucose-1-phosphate thymidylyltransferase | Glucose-1-phosphate + TTP <=> PPi + dTDPglucose | cytosol | 2.7.7.24, 2.7.7.33 | - | -
dTDPglucose 4,6-hydro-lyase | dTDPglucose => H2O + dTDP-4-oxo-6-deoxy-D-glucose | cytosol | 4.2.1.46 | - | -
dTDP-4-dehydro-6-deoxy-D-glucose 3,5-epimerase | dTDP-4-oxo-6-deoxy-D-glucose <=> dTDP-4-oxo-L-rhamnose | cytosol | 5.1.3.13 | - | -
dTDP-6-deoxy-L-mannose:NADP+ 4-oxidoreductase | NADPH + H+ + dTDP-4-oxo-L-rhamnose => NADP + dTDP-rhamnose | cytosol | 1.1.1.133 | - | -